One subsystem of Path2Models BMID000000141611, a genome-scale metabolic model of Xanthomonas oryzae pv. oryzae (strain KACC10331 / KXO85): 3 reactions and 3 genes.
The model assigns no subsystems; reactions are grouped by the KEGG pathway of their KEGG reaction, so a group may be only a fragment of its pathway. Arrows are two-way because the pipeline did not curate directions.

1. L-Phenylalanine:2-oxoglutarate aminotransferase, EC 2.6.1.1, 2.6.1.24, 2.6.1.42, 2.6.1.5, 2.6.1.57, 2.6.1.58, 2.6.1.60, 2.6.1.7, 2.6.1.9
   2-oxoglutarate + L-phenylalanine ⇌ keto-phenylpyruvate + L-glutamate  (intracellular)
   Genes: XOO0016 or XOO2257
   KEGG R00694

2. L-phenylalanine:pyruvate aminotransferase, EC 2.6.1.58
   pyruvate + L-phenylalanine ⇌ keto-phenylpyruvate + L-alanine zwitterion  (intracellular)
   Genes: XOO0016 or XOO2257
   KEGG R00692

3. pseudotropine:NADP+ 3-oxidoreductase, EC 1.1.1.206, 1.1.1.236
   H(+) + tropiniumone + NADPH ⇌ pseudotropinium + NADP(+)  (intracellular)
   Genes: XOO0575
   KEGG R02832, R06734

Subsystem: Tropane, piperidine and pyridine alkaloid biosynthesis